133 (SBRG/bigg_models): Glycerophospholipid Metabolism (part 2 of 2)
Organism: an organism or community that the file does not name
246 reactions and 24 genes.

reaction | equation | compartment | EC | gene rule | PMID
2-acyl-glycerophospho-glycerol acyltransferase (n-C18:1) | ATP + octadecenoate (n-C18:1) + 2-Acyl-sn-glycero-3-phosphoglycerol (n-C18:1) → Diphosphate + Phosphatidylglycerol (dioctadec-11-enoyl, n-C18:1) + AMP | cytosol | - | ECH74115_4103 | -
Aldose reductase (acetol) | Nicotinamide adenine dinucleotide - reduced + H+ + Acetol → Nicotinamide adenine dinucleotide + (R)-Propane-1,2-diol | cytosol | - | ECH74115_5406 | -
Glycerophosphodiester phosphodiesterase (Glycerophosphocholine) | sn-Glycero-3-phosphocholine + H2O → H+ + Choline + Glycerol 3-phosphate | cytosol | 3.1.4.2, 3.1.4.46 | ECH74115_4762 | -
Glycerophosphodiester phosphodiesterase (Glycerophosphocholine) | sn-Glycero-3-phosphocholine + H2O → Glycerol 3-phosphate + Choline + H+ | periplasm | 3.1.4.2, 3.1.4.46 | ECH74115_3376 | -
Glycerophosphodiester phosphodiesterase (Glycerophosphoserine) | Glycerophosphoserine + H2O → L-Serine + H+ + Glycerol 3-phosphate | cytosol | 3.1.4.46 | ECH74115_4762 | -
Glycerophosphodiester phosphodiesterase (Glycerophosphoserine) | H2O + Glycerophosphoserine → H+ + Glycerol 3-phosphate + L-Serine | periplasm | 3.1.4.46 | ECH74115_3376 | -
Glycerophosphodiester phosphodiesterase (Glycerophosphoinositol) | H2O + sn-Glycero-3-phospho-1-inositol → myo-Inositol + H+ + Glycerol 3-phosphate | cytosol | 3.1.4.44 | ECH74115_4762 | -
Glycerophosphodiester phosphodiesterase (Glycerophosphoinositol) | sn-Glycero-3-phospho-1-inositol + H2O → Glycerol 3-phosphate + myo-Inositol + H+ | periplasm | 3.1.4.44 | ECH74115_3376 | -
Lysophospholipase L2 (2-acylglycerophosphotidate, n-C12:0) | 2-dodecanoyl-sn-glycerol 3-phosphate + H2O → Dodecanoate (n-C12:0) + 2 H+ + Glycerol 3-phosphate | cytosol | 3.1.1.5 | ECH74115_5266 | -
Lysophospholipase L2 (2-acylglycerophosphotidate, n-C14:0) | H2O + 2-tetradecanoyl-sn-glycerol 3-phosphate → 2 H+ + Glycerol 3-phosphate + tetradecanoate (n-C14:0) | cytosol | 3.1.1.5 | ECH74115_5266 | -
Lysophospholipase L2 (2-acylglycerophosphotidate, n-C14:1) | 2-tetradec-7-enoyl-sn-glycerol 3-phosphate + H2O → 2 H+ + Glycerol 3-phosphate + tetradecenoate (n-C14:1) | cytosol | 3.1.1.5 | ECH74115_5266 | -
Lysophospholipase L2 (2-acylglycerophosphotidate, n-C16:0) | H2O + 2-hexadecanoyl-sn-glycerol 3-phosphate → 2 H+ + Hexadecanoate (n-C16:0) + Glycerol 3-phosphate | cytosol | 3.1.1.5 | ECH74115_5266 | -
Lysophospholipase L2 (2-acylglycerophosphotidate, n-C16:1) | 2-hexadec-9-enoyl-sn-glycerol 3-phosphate + H2O → 2 H+ + Hexadecenoate (n-C16:1) + Glycerol 3-phosphate | cytosol | - | ECH74115_5266 | -
Lysophospholipase L2 (2-acylglycerophosphotidate, n-C18:0) | 2-octadecanoyl-sn-glycerol 3-phosphate + H2O → 2 H+ + octadecanoate (n-C18:0) + Glycerol 3-phosphate | cytosol | 3.1.1.5 | ECH74115_5266 | -
Lysophospholipase L2 (2-acylglycerophosphotidate, n-C18:1) | H2O + 2-octadec-11-enoyl-sn-glycerol 3-phosphate → octadecenoate (n-C18:1) + 2 H+ + Glycerol 3-phosphate | cytosol | - | ECH74115_5266 | -
Lysophospholipase L2 (2-acylglycerophosphoethanolamine, n-C12:0) | 2-Acyl-sn-glycero-3-phosphoethanolamine (n-C12:0) + H2O → Dodecanoate (n-C12:0) + H+ + sn-Glycero-3-phosphoethanolamine | cytosol | - | ECH74115_5266 | -
Lysophospholipase L2 (2-acylglycerophosphoethanolamine, n-C14:0) | 2-Acyl-sn-glycero-3-phosphoethanolamine (n-C14:0) + H2O → sn-Glycero-3-phosphoethanolamine + H+ + tetradecanoate (n-C14:0) | cytosol | - | ECH74115_5266 | -
Lysophospholipase L2 (2-acylglycerophosphoethanolamine, n-C14:1) | 2-Acyl-sn-glycero-3-phosphoethanolamine (n-C14:1) + H2O → sn-Glycero-3-phosphoethanolamine + H+ + tetradecenoate (n-C14:1) | cytosol | - | ECH74115_5266 | -
Lysophospholipase L2 (2-acylglycerophosphoethanolamine, n-C16:0) | 2-Acyl-sn-glycero-3-phosphoethanolamine (n-C16:0) + H2O → sn-Glycero-3-phosphoethanolamine + H+ + Hexadecanoate (n-C16:0) | cytosol | 3.1.1.5 | ECH74115_5266 | -
Lysophospholipase L2 (2-acylglycerophosphoethanolamine, n-C16:1) | H2O + 2-Acyl-sn-glycero-3-phosphoethanolamine (n-C16:1) → H+ + Hexadecenoate (n-C16:1) + sn-Glycero-3-phosphoethanolamine | cytosol | - | ECH74115_5266 | -
Lysophospholipase L2 (2-acylglycerophosphoethanolamine, n-C18:0) | 2-Acyl-sn-glycero-3-phosphoethanolamine (n-C18:0) + H2O → sn-Glycero-3-phosphoethanolamine + H+ + octadecanoate (n-C18:0) | cytosol | 3.1.1.5 | ECH74115_5266 | -
Lysophospholipase L2 (2-acylglycerophosphoethanolamine, n-C18:1) | 2-Acyl-sn-glycero-3-phosphoethanolamine (n-C18:1) + H2O → H+ + sn-Glycero-3-phosphoethanolamine + octadecenoate (n-C18:1) | cytosol | - | ECH74115_5266 | -
Lysophospholipase L2 (2-acylglycerophosphoglycerol, n-C12:0) | 2-Acyl-sn-glycero-3-phosphoglycerol (n-C12:0) + H2O → Dodecanoate (n-C12:0) + H+ + Glycerophosphoglycerol | cytosol | - | ECH74115_5266 | -
Lysophospholipase L2 (2-acylglycerophosphoglycerol, n-C14:0) | H2O + 2-Acyl-sn-glycero-3-phosphoglycerol (n-C14:0) → H+ + Glycerophosphoglycerol + tetradecanoate (n-C14:0) | cytosol | - | ECH74115_5266 | -
Lysophospholipase L2 (2-acylglycerophosphoglycerol, n-C14:1) | 2-Acyl-sn-glycero-3-phosphoglycerol (n-C14:1) + H2O → Glycerophosphoglycerol + H+ + tetradecenoate (n-C14:1) | cytosol | - | ECH74115_5266 | -
Lysophospholipase L2 (2-acylglycerophosphoglycerol, n-C16:0) | H2O + 2-Acyl-sn-glycero-3-phosphoglycerol (n-C16:0) → H+ + Hexadecanoate (n-C16:0) + Glycerophosphoglycerol | cytosol | - | ECH74115_5266 | -
Lysophospholipase L2 (2-acylglycerophosphoglycerol, n-C16:1) | 2-Acyl-sn-glycero-3-phosphoglycerol (n-C16:1) + H2O → Hexadecenoate (n-C16:1) + H+ + Glycerophosphoglycerol | cytosol | - | ECH74115_5266 | -
Lysophospholipase L2 (2-acylglycerophosphoglycerol, n-C18:0) | 2-Acyl-sn-glycero-3-phosphoglycerol (n-C18:0) + H2O → H+ + Glycerophosphoglycerol + octadecanoate (n-C18:0) | cytosol | - | ECH74115_5266 | -
Lysophospholipase L2 (2-acylglycerophosphoglycerol, n-C18:1) | H2O + 2-Acyl-sn-glycero-3-phosphoglycerol (n-C18:1) → octadecenoate (n-C18:1) + H+ + Glycerophosphoglycerol | cytosol | - | ECH74115_5266 | -
Phosphatidylglycerol phosphate phosphatase (periplasm, n-C14:0) | H2O + Phosphatidylglycerophosphate (didodecanoyl, n-C12:0) → Phosphate + Phosphatidylglycerol (didodecanoyl, n-C12:0) | periplasm | 3.1.3.27 | ECH74115_0500 or ECH74115_1912 | -
Cardiolipin synthase (periplasmic, n-C12:0) | 2 Phosphatidylglycerol (didodecanoyl, n-C12:0) ⇌ cardiolipin (tetradodecanoyl, n-C12:0) + Glycerol | periplasm | - | ECH74115_0937 or ECH74115_1735 | -
Cardiolipin hydrolase (periplasm, n-C12:0) | cardiolipin (tetradodecanoyl, n-C12:0) + H2O → Phosphatidylglycerol (didodecanoyl, n-C12:0) + 1,2-didodecanoyl-sn-glycerol 3-phosphate + H+ | periplasm | - | - | -
Phosphatidate phosphatase (periplasmic, n-C12:0) | H2O + 1,2-didodecanoyl-sn-glycerol 3-phosphate → Phosphate + 1,2-Diacyl-sn-glycerol (didodecanoyl, n-C12:0) | periplasm | - | ECH74115_1912 | -
Phospholipase A1 (phosphatidate, n-C12:0) (periplasm) | H2O + 1,2-didodecanoyl-sn-glycerol 3-phosphate → 2-dodecanoyl-sn-glycerol 3-phosphate + Dodecanoate (n-C12:0) | periplasm | 3.1.1.32 | ECH74115_5262 | -
Phospholipase A2 (phosphatidate, n-C12:0) (periplasm) | H2O + 1,2-didodecanoyl-sn-glycerol 3-phosphate → Dodecanoate (n-C12:0) + 1-dodecanoyl-sn-glycerol 3-phosphate + H+ | periplasm | 3.1.1.4 | ECH74115_5262 | -
Lysophospholipase L1 (2-acylglycerophosphotidate, n-C12:0) (periplasm) | H2O + 1-dodecanoyl-sn-glycerol 3-phosphate → Glycerol 3-phosphate + Dodecanoate (n-C12:0) + H+ | periplasm | 3.1.1.5 | ECH74115_0598 | -
Phospholipase A1 (phosphatidylglycerol, n-C12:0) (periplasm) | H2O + Phosphatidylglycerol (didodecanoyl, n-C12:0) → Dodecanoate (n-C12:0) + 2-Acyl-sn-glycero-3-phosphoglycerol (n-C12:0) + H+ | periplasm | - | ECH74115_5262 | -
Phospholipase A2 (phosphatidylglycerol, n-C12:0) (periplasm) | H2O + Phosphatidylglycerol (didodecanoyl, n-C12:0) → 1-Acyl-sn-glycero-3-phosphoglycerol (n-C12:0) + Dodecanoate (n-C12:0) + H+ | periplasm | - | ECH74115_5262 | -
Lysophospholipase L1 (2-acylglycerophosphoglycerol, n-C12:0) (periplasm) | 1-Acyl-sn-glycero-3-phosphoglycerol (n-C12:0) + H2O → Dodecanoate (n-C12:0) + Glycerophosphoglycerol + H+ | periplasm | - | ECH74115_0598 | -
Glycerophosphodiester phosphodiesterase (Glycerophosphoglycerol) | H2O + Glycerophosphoglycerol → Glycerol 3-phosphate + Glycerol + H+ | periplasm | 3.1.4.46 | ECH74115_3376 | -
Cardiolipin synthase (periplasmic, n-C14:0) | 2 Phosphatidylglycerol (ditetradecanoyl, n-C14:0) ⇌ cardiolipin (tetratetradecanoyl, n-C14:0) + Glycerol | periplasm | - | ECH74115_1735 or ECH74115_0937 | -
Cardiolipin hydrolase (periplasm, n-C14:0) | H2O + cardiolipin (tetratetradecanoyl, n-C14:0) → 1,2-ditetradecanoyl-sn-glycerol 3-phosphate + Phosphatidylglycerol (ditetradecanoyl, n-C14:0) + H+ | periplasm | - | - | -
Phosphatidate phosphatase (periplasmic, n-C14:0) | 1,2-ditetradecanoyl-sn-glycerol 3-phosphate + H2O → 1,2-Diacyl-sn-glycerol (ditetradecanoyl, n-C14:0) + Phosphate | periplasm | - | ECH74115_1912 | -
Phospholipase A1 (phosphatidate, n-C14:0) (periplasm) | 1,2-ditetradecanoyl-sn-glycerol 3-phosphate + H2O → 2-tetradecanoyl-sn-glycerol 3-phosphate + tetradecanoate (n-C14:0) | periplasm | 3.1.1.32 | ECH74115_5262 | -
Phospholipase A2 (phosphatidate, n-C14:0) (periplasm) | H2O + 1,2-ditetradecanoyl-sn-glycerol 3-phosphate → tetradecanoate (n-C14:0) + 1-tetradecanoyl-sn-glycerol 3-phosphate + H+ | periplasm | 3.1.1.4 | ECH74115_5262 | -
Lysophospholipase L1 (2-acylglycerophosphotidate, n-C14:0) (periplasm) | H2O + 1-tetradecanoyl-sn-glycerol 3-phosphate → Glycerol 3-phosphate + tetradecanoate (n-C14:0) + H+ | periplasm | 3.1.1.5 | ECH74115_0598 | -
Phospholipase A1 (phosphatidylglycerol, n-C14:0) (periplasm) | Phosphatidylglycerol (ditetradecanoyl, n-C14:0) + H2O → 2-Acyl-sn-glycero-3-phosphoglycerol (n-C14:0) + H+ + tetradecanoate (n-C14:0) | periplasm | - | ECH74115_5262 | -
Phospholipase A2 (phosphatidylglycerol, n-C14:0) (periplasm) | Phosphatidylglycerol (ditetradecanoyl, n-C14:0) + H2O → tetradecanoate (n-C14:0) + 1-Acyl-sn-glycero-3-phosphoglycerol (n-C14:0) + H+ | periplasm | - | ECH74115_5262 | -
Lysophospholipase L1 (2-acylglycerophosphoglycerol, n-C14:0) (periplasm) | H2O + 1-Acyl-sn-glycero-3-phosphoglycerol (n-C14:0) → Glycerophosphoglycerol + tetradecanoate (n-C14:0) + H+ | periplasm | - | ECH74115_0598 | -
Cardiolipin synthase (periplasmic, n-C14:1) | 2 Phosphatidylglycerol (ditetradec-7-enoyl, n-C14:1) ⇌ cardiolipin (tetratetradec-7-enoyl, n-C14:1) + Glycerol | periplasm | - | ECH74115_0937 or ECH74115_1735 | -
Cardiolipin hydrolase (periplasm, n-C14:1) | H2O + cardiolipin (tetratetradec-7-enoyl, n-C14:1) → Phosphatidylglycerol (ditetradec-7-enoyl, n-C14:1) + 1,2-ditetradec-7-enoyl-sn-glycerol 3-phosphate + H+ | periplasm | - | - | -
Phosphatidate phosphatase (periplasmic, n-C14:1) | H2O + 1,2-ditetradec-7-enoyl-sn-glycerol 3-phosphate → Phosphate + 1,2-Diacyl-sn-glycerol (ditetradec-7-enoyl, n-C14:1) | periplasm | - | ECH74115_1912 | -
Phospholipase A1 (phosphatidate, n-C14:1) (periplasm) | 1,2-ditetradec-7-enoyl-sn-glycerol 3-phosphate + H2O → 2-tetradec-7-enoyl-sn-glycerol 3-phosphate + tetradecenoate (n-C14:1) | periplasm | 3.1.1.32 | ECH74115_5262 | -
Phospholipase A2 (phosphatidate, n-C14:1) (periplasm) | 1,2-ditetradec-7-enoyl-sn-glycerol 3-phosphate + H2O → 1-tetradec-7-enoyl-sn-glycerol 3-phosphate + tetradecenoate (n-C14:1) + H+ | periplasm | 3.1.1.4 | ECH74115_5262 | -
Lysophospholipase L1 (2-acylglycerophosphotidate, n-C14:1) (periplasm) | 1-tetradec-7-enoyl-sn-glycerol 3-phosphate + H2O → Glycerol 3-phosphate + tetradecenoate (n-C14:1) + H+ | periplasm | 3.1.1.5 | ECH74115_0598 | -
Phospholipase A1 (phosphatidylglycerol, n-C14:1) (periplasm) | Phosphatidylglycerol (ditetradec-7-enoyl, n-C14:1) + H2O → 2-Acyl-sn-glycero-3-phosphoglycerol (n-C14:1) + tetradecenoate (n-C14:1) + H+ | periplasm | - | ECH74115_5262 | -
Phospholipase A2 (phosphatidylglycerol, n-C14:1) (periplasm) | Phosphatidylglycerol (ditetradec-7-enoyl, n-C14:1) + H2O → 1-Acyl-sn-glycero-3-phosphoglycerol (n-C14:1) + tetradecenoate (n-C14:1) + H+ | periplasm | - | ECH74115_5262 | -
Lysophospholipase L1 (2-acylglycerophosphoglycerol, n-C14:1) (periplasm) | 1-Acyl-sn-glycero-3-phosphoglycerol (n-C14:1) + H2O → H+ + tetradecenoate (n-C14:1) + Glycerophosphoglycerol | periplasm | - | ECH74115_0598 | -
Cardiolipin synthase (periplasmic, n-C16:0) | 2 Phosphatidylglycerol (dihexadecanoyl, n-C16:0) ⇌ Glycerol + cardiolipin (tetrahexadecanoyl, n-C16:0) | periplasm | - | ECH74115_0937 or ECH74115_1735 | -
Cardiolipin hydrolase (periplasm, n-C16:0) | H2O + cardiolipin (tetrahexadecanoyl, n-C16:0) → Phosphatidylglycerol (dihexadecanoyl, n-C16:0) + 1,2-dihexadecanoyl-sn-glycerol 3-phosphate + H+ | periplasm | - | - | -
Phosphatidate phosphatase (periplasmic, n-C16:0) | 1,2-dihexadecanoyl-sn-glycerol 3-phosphate + H2O → 1,2-Diacyl-sn-glycerol (dihexadecanoyl, n-C16:0) + Phosphate | periplasm | 3.1.3.4 | ECH74115_1912 | -
Phospholipase A1 (phosphatidate, n-C16:0) (periplasm) | H2O + 1,2-dihexadecanoyl-sn-glycerol 3-phosphate → Hexadecanoate (n-C16:0) + 2-hexadecanoyl-sn-glycerol 3-phosphate | periplasm | 3.1.1.32 | ECH74115_5262 | -
Phospholipase A2 (phosphatidate, n-C16:0) (periplasm) | 1,2-dihexadecanoyl-sn-glycerol 3-phosphate + H2O → 1-hexadecanoyl-sn-glycerol 3-phosphate + H+ + Hexadecanoate (n-C16:0) | periplasm | 3.1.1.4 | ECH74115_5262 | -
Lysophospholipase L1 (2-acylglycerophosphotidate, n-C16:0) (periplasm) | H2O + 1-hexadecanoyl-sn-glycerol 3-phosphate → Hexadecanoate (n-C16:0) + Glycerol 3-phosphate + H+ | periplasm | 3.1.1.5 | ECH74115_0598 | -
Phospholipase A1 (phosphatidylglycerol, n-C16:0) (periplasm) | Phosphatidylglycerol (dihexadecanoyl, n-C16:0) + H2O → Hexadecanoate (n-C16:0) + 2-Acyl-sn-glycero-3-phosphoglycerol (n-C16:0) + H+ | periplasm | - | ECH74115_5262 | -
Phospholipase A2 (phosphatidylglycerol, n-C16:0) (periplasm) | Phosphatidylglycerol (dihexadecanoyl, n-C16:0) + H2O → Hexadecanoate (n-C16:0) + 1-Acyl-sn-glycero-3-phosphoglycerol (n-C16:0) + H+ | periplasm | - | ECH74115_5262 | -
Lysophospholipase L1 (2-acylglycerophosphoglycerol, n-C16:0) (periplasm) | 1-Acyl-sn-glycero-3-phosphoglycerol (n-C16:0) + H2O → Hexadecanoate (n-C16:0) + Glycerophosphoglycerol + H+ | periplasm | - | ECH74115_0598 | -
Cardiolipin synthase (periplasmic, n-C16:1) | 2 Phosphatidylglycerol (dihexadec-9-enoyl, n-C16:1) ⇌ cardiolipin (tetrahexadec-9-enoyl, n-C16:1) + Glycerol | periplasm | - | ECH74115_1735 or ECH74115_0937 | -
Cardiolipin hydrolase (periplasm, n-C16:1) | H2O + cardiolipin (tetrahexadec-9-enoyl, n-C16:1) → H+ + 1,2-dihexadec-9-enoyl-sn-glycerol 3-phosphate + Phosphatidylglycerol (dihexadec-9-enoyl, n-C16:1) | periplasm | - | - | -
Phosphatidate phosphatase (periplasmic, n-C16:1) | 1,2-dihexadec-9-enoyl-sn-glycerol 3-phosphate + H2O → 1,2-Diacyl-sn-glycerol (dihexadec-9-enoyl, n-C16:1) + Phosphate | periplasm | - | ECH74115_1912 | -
Phospholipase A1 (phosphatidate, n-C16:1) (periplasm) | 1,2-dihexadec-9-enoyl-sn-glycerol 3-phosphate + H2O → 2-hexadec-9-enoyl-sn-glycerol 3-phosphate + Hexadecenoate (n-C16:1) | periplasm | - | ECH74115_5262 | -
Phospholipase A2 (phosphatidate, n-C16:1) (periplasm) | H2O + 1,2-dihexadec-9-enoyl-sn-glycerol 3-phosphate → 1-hexadec-9-enoyl-sn-glycerol 3-phosphate + Hexadecenoate (n-C16:1) + H+ | periplasm | - | ECH74115_5262 | -
Lysophospholipase L1 (2-acylglycerophosphotidate, n-C16:1) (periplasm) | H2O + 1-hexadec-9-enoyl-sn-glycerol 3-phosphate → Glycerol 3-phosphate + Hexadecenoate (n-C16:1) + H+ | periplasm | - | ECH74115_0598 | -
Phospholipase A1 (phosphatidylglycerol, n-C16:1) (periplasm) | H2O + Phosphatidylglycerol (dihexadec-9-enoyl, n-C16:1) → 2-Acyl-sn-glycero-3-phosphoglycerol (n-C16:1) + H+ + Hexadecenoate (n-C16:1) | periplasm | - | ECH74115_5262 | -
Phospholipase A2 (phosphatidylglycerol, n-C16:1) (periplasm) | H2O + Phosphatidylglycerol (dihexadec-9-enoyl, n-C16:1) → 1-Acyl-sn-glycero-3-phosphoglycerol (n-C16:1) + H+ + Hexadecenoate (n-C16:1) | periplasm | - | ECH74115_5262 | -
Lysophospholipase L1 (2-acylglycerophosphoglycerol, n-C16:1) (periplasm) | 1-Acyl-sn-glycero-3-phosphoglycerol (n-C16:1) + H2O → Hexadecenoate (n-C16:1) + H+ + Glycerophosphoglycerol | periplasm | - | ECH74115_0598 | -
Cardiolipin synthase (periplasmic, n-C18:0) | 2 Phosphatidylglycerol (dioctadecanoyl, n-C18:0) ⇌ cardiolipin (tetraoctadecanoyl, n-C18:0) + Glycerol | periplasm | - | ECH74115_0937 or ECH74115_1735 | -
Cardiolipin hydrolase (periplasm, n-C18:0) | cardiolipin (tetraoctadecanoyl, n-C18:0) + H2O → 1,2-dioctadecanoyl-sn-glycerol 3-phosphate + Phosphatidylglycerol (dioctadecanoyl, n-C18:0) + H+ | periplasm | - | - | -
Phosphatidate phosphatase (periplasmic, n-C18:0) | 1,2-dioctadecanoyl-sn-glycerol 3-phosphate + H2O → Phosphate + 1,2-Diacyl-sn-glycerol (dioctadecanoyl, n-C18:0) | periplasm | - | ECH74115_1912 | -
Phospholipase A1 (phosphatidate, n-C18:0) (periplasm) | 1,2-dioctadecanoyl-sn-glycerol 3-phosphate + H2O → 2-octadecanoyl-sn-glycerol 3-phosphate + octadecanoate (n-C18:0) | periplasm | 3.1.1.32 | ECH74115_5262 | -
Phospholipase A2 (phosphatidate, n-C18:0) (periplasm) | H2O + 1,2-dioctadecanoyl-sn-glycerol 3-phosphate → 1-octadecanoyl-sn-glycerol 3-phosphate + octadecanoate (n-C18:0) + H+ | periplasm | 3.1.1.4 | ECH74115_5262 | -
Lysophospholipase L1 (2-acylglycerophosphotidate, n-C18:0) (periplasm) | H2O + 1-octadecanoyl-sn-glycerol 3-phosphate → Glycerol 3-phosphate + octadecanoate (n-C18:0) + H+ | periplasm | 3.1.1.5 | ECH74115_0598 | -
Phospholipase A1 (phosphatidylglycerol, n-C18:0) (periplasm) | H2O + Phosphatidylglycerol (dioctadecanoyl, n-C18:0) → octadecanoate (n-C18:0) + H+ + 2-Acyl-sn-glycero-3-phosphoglycerol (n-C18:0) | periplasm | - | ECH74115_5262 | -
Phospholipase A2 (phosphatidylglycerol, n-C18:0) (periplasm) | H2O + Phosphatidylglycerol (dioctadecanoyl, n-C18:0) → H+ + 1-Acyl-sn-glycero-3-phosphoglycerol (n-C18:0) + octadecanoate (n-C18:0) | periplasm | - | ECH74115_5262 | -
Lysophospholipase L1 (2-acylglycerophosphoglycerol, n-C18:0) (periplasm) | H2O + 1-Acyl-sn-glycero-3-phosphoglycerol (n-C18:0) → Glycerophosphoglycerol + octadecanoate (n-C18:0) + H+ | periplasm | - | ECH74115_0598 | -
Cardiolipin synthase (periplasmic, n-C18:1) | 2 Phosphatidylglycerol (dioctadec-11-enoyl, n-C18:1) ⇌ cardiolipin (tetraoctadec-11-enoyl, n-C18:1) + Glycerol | periplasm | - | ECH74115_0937 or ECH74115_1735 | -
Cardiolipin hydrolase (periplasm, n-C18:1) | cardiolipin (tetraoctadec-11-enoyl, n-C18:1) + H2O → Phosphatidylglycerol (dioctadec-11-enoyl, n-C18:1) + 1,2-dioctadec-11-enoyl-sn-glycerol 3-phosphate + H+ | periplasm | - | - | -
Phosphatidate phosphatase (periplasmic, n-C18:1) | 1,2-dioctadec-11-enoyl-sn-glycerol 3-phosphate + H2O → 1,2-Diacyl-sn-glycerol (dioctadec-11-enoyl, n-C18:1) + Phosphate | periplasm | - | ECH74115_1912 | -
Phospholipase A1 (phosphatidate, n-C18:1) (periplasm) | H2O + 1,2-dioctadec-11-enoyl-sn-glycerol 3-phosphate → 2-octadec-11-enoyl-sn-glycerol 3-phosphate + octadecenoate (n-C18:1) | periplasm | - | ECH74115_5262 | -
Phospholipase A2 (phosphatidate, n-C18:1) (periplasm) | H2O + 1,2-dioctadec-11-enoyl-sn-glycerol 3-phosphate → octadecenoate (n-C18:1) + 1-octadec-11-enoyl-sn-glycerol 3-phosphate + H+ | periplasm | - | ECH74115_5262 | -
Lysophospholipase L1 (2-acylglycerophosphotidate, n-C18:1) (periplasm) | H2O + 1-octadec-11-enoyl-sn-glycerol 3-phosphate → octadecenoate (n-C18:1) + Glycerol 3-phosphate + H+ | periplasm | - | ECH74115_0598 | -
Phospholipase A1 (phosphatidylglycerol, n-C18:1) (periplasm) | H2O + Phosphatidylglycerol (dioctadec-11-enoyl, n-C18:1) → octadecenoate (n-C18:1) + 2-Acyl-sn-glycero-3-phosphoglycerol (n-C18:1) + H+ | periplasm | - | ECH74115_5262 | -
Phospholipase A2 (phosphatidylglycerol, n-C18:1) (periplasm) | Phosphatidylglycerol (dioctadec-11-enoyl, n-C18:1) + H2O → octadecenoate (n-C18:1) + 1-Acyl-sn-glycero-3-phosphoglycerol (n-C18:1) + H+ | periplasm | - | ECH74115_5262 | -
Lysophospholipase L1 (2-acylglycerophosphoglycerol, n-C18:1) (periplasm) | 1-Acyl-sn-glycero-3-phosphoglycerol (n-C18:1) + H2O → octadecenoate (n-C18:1) + Glycerophosphoglycerol + H+ | periplasm | - | ECH74115_0598 | -
Phosphatidylglycerol phosphate phosphatase (periplasm, n-C14:0) | Phosphatidylglycerophosphate (ditetradecanoyl, n-C14:0) + H2O → Phosphatidylglycerol (ditetradecanoyl, n-C14:0) + Phosphate | periplasm | - | ECH74115_0500 or ECH74115_1912 | -
Phosphatidylglycerol phosphate phosphatase (periplasm, n-C14:1) | H2O + Phosphatidylglycerophosphate (ditetradec-7-enoyl, n-C14:1) → Phosphatidylglycerol (ditetradec-7-enoyl, n-C14:1) + Phosphate | periplasm | - | ECH74115_0500 or ECH74115_1912 | -
Phosphatidylglycerol phosphate phosphatase (periplasm, n-C16:0) | Phosphatidylglycerophosphate (dihexadecanoyl, n-C16:0) + H2O → Phosphatidylglycerol (dihexadecanoyl, n-C16:0) + Phosphate | periplasm | 3.1.3.27 | ECH74115_0500 or ECH74115_1912 | -
Phosphatidylglycerol phosphate phosphatase (periplasm, n-C16:1) | H2O + Phosphatidylglycerophosphate (dihexadec-9-enoyl, n-C16:1) → Phosphatidylglycerol (dihexadec-9-enoyl, n-C16:1) + Phosphate | periplasm | 3.1.3.27 | ECH74115_0500 or ECH74115_1912 | -
Phosphatidylglycerol phosphate phosphatase (periplasm, n-C18:0) | Phosphatidylglycerophosphate (dioctadecanoyl, n-C18:0) + H2O → Phosphate + Phosphatidylglycerol (dioctadecanoyl, n-C18:0) | periplasm | 3.1.3.27 | ECH74115_0500 or ECH74115_1912 | -
Phosphatidylglycerol phosphate phosphatase (periplasm, n-C18:1) | H2O + Phosphatidylglycerophosphate (dioctadec-11-enoyl, n-C18:1) → Phosphatidylglycerol (dioctadec-11-enoyl, n-C18:1) + Phosphate | periplasm | 3.1.3.27 | ECH74115_0500 or ECH74115_1912 | -
Phospholipase A1 (phosphatidylethanolamine, n-C12:0) (periplasm) | phosphatidylethanolamine (didodecanoyl, n-C12:0) + H2O → 2-Acyl-sn-glycero-3-phosphoethanolamine (n-C12:0) + Dodecanoate (n-C12:0) + H+ | periplasm | - | ECH74115_5262 | -
Phospholipase A1 (phosphatidylethanolamine, n-C14:0) (periplasm) | H2O + phosphatidylethanolamine (ditetradecanoyl, n-C14:0) → tetradecanoate (n-C14:0) + 2-Acyl-sn-glycero-3-phosphoethanolamine (n-C14:0) + H+ | periplasm | - | ECH74115_5262 | -
Phospholipase A1 (phosphatidylethanolamine, n-C14:1) (periplasm) | phosphatidylethanolamine (ditetradec-7-enoyl, n-C14:1) + H2O → tetradecenoate (n-C14:1) + 2-Acyl-sn-glycero-3-phosphoethanolamine (n-C14:1) + H+ | periplasm | - | ECH74115_5262 | -
Phospholipase A1 (phosphatidylethanolamine, n-C16:0) (periplasm) | phosphatidylethanolamine (dihexadecanoyl, n-C16:0) + H2O → 2-Acyl-sn-glycero-3-phosphoethanolamine (n-C16:0) + H+ + Hexadecanoate (n-C16:0) | periplasm | 3.1.1.32 | ECH74115_5262 | -
Phospholipase A1 (phosphatidylethanolamine, n-C16:1) (periplasm) | H2O + phosphatidylethanolamine (dihexadec-9enoyl, n-C16:1) → Hexadecenoate (n-C16:1) + H+ + 2-Acyl-sn-glycero-3-phosphoethanolamine (n-C16:1) | periplasm | - | ECH74115_5262 | -
Phospholipase A1 (phosphatidylethanolamine, n-C18:0) (periplasm) | H2O + phosphatidylethanolamine (dioctadecanoyl, n-C18:0) → 2-Acyl-sn-glycero-3-phosphoethanolamine (n-C18:0) + octadecanoate (n-C18:0) + H+ | periplasm | 3.1.1.32 | ECH74115_5262 | -
Phospholipase A1 (phosphatidylethanolamine, n-C18:1) (periplasm) | H2O + phosphatidylethanolamine (dioctadec-11-enoyl, n-C18:1) → octadecenoate (n-C18:1) + 2-Acyl-sn-glycero-3-phosphoethanolamine (n-C18:1) + H+ | periplasm | - | ECH74115_5262 | -
Phospholipase A2 (phosphatidylethanolamine, n-C12:0) (periplasm) | phosphatidylethanolamine (didodecanoyl, n-C12:0) + H2O → Dodecanoate (n-C12:0) + 1-Acyl-sn-glycero-3-phosphoethanolamine (n-C12:0) + H+ | periplasm | - | ECH74115_5262 | -
Lysophospholipase L1 (2-acylglycerophosphoethanolamine, n-C12:0) (periplasm) | 1-Acyl-sn-glycero-3-phosphoethanolamine (n-C12:0) + H2O → Dodecanoate (n-C12:0) + H+ + sn-Glycero-3-phosphoethanolamine | periplasm | - | ECH74115_0598 | -
Glycerophosphodiester phosphodiesterase (Glycerophosphoethanolamine) | H2O + sn-Glycero-3-phosphoethanolamine → Ethanolamine + H+ + Glycerol 3-phosphate | periplasm | 3.1.4.2, 3.1.4.46 | ECH74115_3376 | -
Phospholipase A2 (phosphatidylethanolamine, n-C14:0) (periplasm) | H2O + phosphatidylethanolamine (ditetradecanoyl, n-C14:0) → 1-Acyl-sn-glycero-3-phosphoethanolamine (n-C14:0) + tetradecanoate (n-C14:0) + H+ | periplasm | - | ECH74115_5262 | -
Lysophospholipase L1 (2-acylglycerophosphoethanolamine, n-C14:0) (periplasm) | 1-Acyl-sn-glycero-3-phosphoethanolamine (n-C14:0) + H2O → tetradecanoate (n-C14:0) + H+ + sn-Glycero-3-phosphoethanolamine | periplasm | - | ECH74115_0598 | -
Phospholipase A2 (phosphatidylethanolamine, n-C14:1) (periplasm) | phosphatidylethanolamine (ditetradec-7-enoyl, n-C14:1) + H2O → 1-Acyl-sn-glycero-3-phosphoethanolamine (n-C14:1) + H+ + tetradecenoate (n-C14:1) | periplasm | - | ECH74115_5262 | -
Lysophospholipase L1 (2-acylglycerophosphoethanolamine, n-C14:1) (periplasm) | H2O + 1-Acyl-sn-glycero-3-phosphoethanolamine (n-C14:1) → sn-Glycero-3-phosphoethanolamine + tetradecenoate (n-C14:1) + H+ | periplasm | - | ECH74115_0598 | -
Phospholipase A2 (phosphatidylethanolamine, n-C16:0) (periplasm) | phosphatidylethanolamine (dihexadecanoyl, n-C16:0) + H2O → 1-Acyl-sn-glycero-3-phosphoethanolamine (n-C16:0) + H+ + Hexadecanoate (n-C16:0) | periplasm | - | ECH74115_5262 | -
Lysophospholipase L1 (2-acylglycerophosphoethanolamine, n-C16:0) (periplasm) | H2O + 1-Acyl-sn-glycero-3-phosphoethanolamine (n-C16:0) → Hexadecanoate (n-C16:0) + H+ + sn-Glycero-3-phosphoethanolamine | periplasm | - | ECH74115_0598 | -
Phospholipase A2 (phosphatidylethanolamine, n-C16:1) (periplasm) | phosphatidylethanolamine (dihexadec-9enoyl, n-C16:1) + H2O → 1-Acyl-sn-glycero-3-phosphoethanolamine (n-C16:1) + H+ + Hexadecenoate (n-C16:1) | periplasm | - | ECH74115_5262 | -
Lysophospholipase L1 (2-acylglycerophosphoethanolamine, n-C16:1) (periplasm) | 1-Acyl-sn-glycero-3-phosphoethanolamine (n-C16:1) + H2O → H+ + Hexadecenoate (n-C16:1) + sn-Glycero-3-phosphoethanolamine | periplasm | - | ECH74115_0598 | -
Phospholipase A2 (phosphatidylethanolamine, n-C18:0) (periplasm) | H2O + phosphatidylethanolamine (dioctadecanoyl, n-C18:0) → 1-Acyl-sn-glycero-3-phosphoethanolamine (n-C18:0) + octadecanoate (n-C18:0) + H+ | periplasm | - | ECH74115_5262 | -
Lysophospholipase L1 (2-acylglycerophosphoethanolamine, n-C18:0) (periplasm) | 1-Acyl-sn-glycero-3-phosphoethanolamine (n-C18:0) + H2O → H+ + octadecanoate (n-C18:0) + sn-Glycero-3-phosphoethanolamine | periplasm | - | ECH74115_0598 | -
Phospholipase A2 (phosphatidylethanolamine, n-C18:1) (periplasm) | H2O + phosphatidylethanolamine (dioctadec-11-enoyl, n-C18:1) → octadecenoate (n-C18:1) + H+ + 1-Acyl-sn-glycero-3-phosphoethanolamine (n-C18:1) | periplasm | - | ECH74115_5262 | -
Lysophospholipase L1 (2-acylglycerophosphoethanolamine, n-C18:1) (periplasm) | H2O + 1-Acyl-sn-glycero-3-phosphoethanolamine (n-C18:1) → octadecenoate (n-C18:1) + sn-Glycero-3-phosphoethanolamine + H+ | periplasm | - | ECH74115_0598 | -